pyruvate fermentation to (R)-acetoin II in an organism or community that the file does not name
Subsystem of B_fragilis_NCTC9343 (cumbof/muODE), a genome-scale metabolic model of an organism or community that the file does not name. It holds 7 reactions and 2 genes.

reaction | equation | compartment | EC | gene rule | PMID
rxn00003_c0: pyruvate:pyruvate acetaldehydetransferase (decarboxylating) | 2 Pyruvate + H+ => CO2 + ALCTT | cytosol | 2.2.1.6 | NC_003228_3_3151 or NC_003228_3_3490 | -
rxn02185_c0: 2-Acetolactate pyruvate-lyase (carboxylating) | ALCTT + TPP <=> Pyruvate + 2-Hydroxyethyl-ThPP | cytosol | 2.2.1.6 | NC_003228_3_3151 or NC_003228_3_3490 | -
rxn00011_c0: pyruvate:thiamin diphosphate acetaldehydetransferase (decarboxylating) | Pyruvate + H+ + TPP => CO2 + 2-Hydroxyethyl-ThPP | cytosol | 2.2.1.6 | NC_003228_3_3151 or NC_003228_3_3490 | -
rxn03194_c0: (S)-2-Aceto-2-hydroxybutanoate pyruvate-lyase (carboxylating) | 2-Hydroxyethyl-ThPP + 2-Oxobutyrate <=> TPP + 2-Aceto-2-hydroxybutanoate | cytosol | 2.2.1.6 | NC_003228_3_3151 or NC_003228_3_3490 | -
rxn15491_c0: (S)-2-Acetolactate pyruvate-lyase (carboxylating) | TPP + (2S)-2-hydroxy-2-methyl-3-oxobutanoate <=> Pyruvate + 2-Hydroxyethyl-ThPP | cytosol | 2.2.1.6 | NC_003228_3_3151 or NC_003228_3_3490 | -
rxn08043_c0: pyruvate:2-oxobutanoate acetaldehydetransferase (decarboxylating) | Pyruvate + H+ + 2-Oxobutyrate => CO2 + 2-Aceto-2-hydroxybutanoate | cytosol | 2.2.1.6 | NC_003228_3_3151 or NC_003228_3_3490 | -
rxn15021_c0: pyruvate:pyruvate acetaldehydetransferase (decarboxylating) | 2 Pyruvate + H+ => CO2 + (2S)-2-hydroxy-2-methyl-3-oxobutanoate | cytosol | 2.2.1.6 | NC_003228_3_3151 or NC_003228_3_3490 | -

Genes: NC_003228_3_3151, NC_003228_3_3490